AGORA2 Escherichia coli 2 3916: Biotin metabolism
Organism: Escherichia coli 2 3916
19 reactions and 12 genes.

- L-alanine + H+ + Pimeloyl-CoA ⇌ 8-Amino-7-oxononanoate + CO2 + CoA in the cytosol. 8-amino-7-oxononanoate synthase (EC 2.3.1.47), no gene assigned.
- 8-Amino-7-oxononanoate + S-Adenosyl-L-methionine ⇌ S-Adenosyl-4-methylthio-2-oxobutanoate + 7,8-Diaminononanoate in the cytosol. adenosylmethionine-8-amino-7-oxononanoate transaminase (EC 2.6.1.62), encoded by 869688.5.2625.peg.
- ATP + CO2 + 7,8-Diaminononanoate → ADP + Dethiobiotin + 3 H+ + phosphate in the cytosol. dethiobiotin synthase (EC 6.3.3.3), encoded by 869688.5.2006.peg or 869688.5.2621.peg.
- S-Adenosyl-L-methionine + Dethiobiotin + Sulfur → Biotin + 5-Deoxyadenosine + H+ + L-methionine in the cytosol. Biotin synthase (EC 2.8.1.6), encoded by 869688.5.2624.peg.
- Biotin amide + H2O ⇌ Biotin + Ammonium in the cytosol. Biotin-amide amidohydrolase, encoded by EC23916_RS30040 or WP_001298964.1.
- d-biotin d-sulfoxide + H+ + NADH → Biotin + H2O + NAD+ in the cytosol. Biotin sulfoxide reductase (EC 1.-.-.-), encoded by EC23916_RS26605.
- d-biotin d-sulfoxide + H+ + NADPH → Biotin + H2O + NADP+ in the cytosol. Biotin sulfoxide reductase (EC 1.-.-.-), encoded by EC23916_RS26605.
- Holocarboxylase (biotin covalent bound to Lys residue of apoC) + ATP + Bicarbonate → ADP + Carboxybiotin-carboxyl-carrier protein + H+ + phosphate in the cytosol. biotin-carboxyl-carrier-protein:carbon-dioxide ligase (ADP-forming), encoded by (EC23916_RS08550 and unknown gene and EC23916_RS25070 and EC23916_RS25065) or WP_000815524.1.
- Biocytin + H2O → Biotin + L-lysine in the cytosol. Biotinidase (Biotin) (EC 3.5.1.12), encoded by WP_001298964.1 or EC23916_RS30040.
- S-Adenosyl-L-methionine + Malonyl-CoA → S-Adenosyl-L-homocysteine + Malonyl-CoA methyl ester in the cytosol. Malonyl-CoA methyltransferase BioC (EC 2.1.1.197), no gene assigned.
- H+ + Malonyl-[acyl-carrier protein] + Malonyl-CoA methyl ester → 3-ketoglutaryl-ACP methyl ester + CO2 + CoA in the cytosol. Malonyl-CoA condensation catalyzed by FabH, no gene assigned.
- 3-ketoglutaryl-ACP methyl ester + H+ + NADPH → 3-hydroxyglutaryl-ACP methyl ester + NADP+ in the cytosol. 3-ketoacyl-ACP-reductase (FabG), no gene assigned.
- 3-hydroxyglutaryl-ACP methyl ester → Enoylglutaryl-ACP methyl ester + H2O in the cytosol. 3-hydroxyacyl-ACP-dehydratase (FabZ), no gene assigned.
- Enoylglutaryl-ACP methyl ester + H+ + NADPH → Glutaryl-ACP methyl ester + NADP+ in the cytosol. Enoyl-ACP-reductase (FabI), no gene assigned.
- Glutaryl-ACP methyl ester + H+ + Malonyl-[acyl-carrier protein] → 3-ketopimeloyl-ACP methyl ester + acyl carrier protein + CO2 in the cytosol. Glutaryl-ACP condensation catalyzed by FabB or FabF, no gene assigned.
- 3-ketopimeloyl-ACP methyl ester + H+ + NADPH → 3-hydroxypimeloyl-ACP methyl ester + NADP+ in the cytosol. 3-ketoacyl-ACP-reductase (FabG), no gene assigned.
- 3-hydroxypimeloyl-ACP methyl ester → Enoylpimeloyl-ACP methyl ester + H2O in the cytosol. 3-hydroxyacyl-ACP-dehydratase (FabZ), no gene assigned.
- Enoylpimeloyl-ACP methyl ester + H+ + NADPH → NADP+ + Pimeloyl-ACP methyl ester in the cytosol. Enoyl-ACP-reductase (FabI), no gene assigned.
- H2O + Pimeloyl-ACP methyl ester → H+ + methanol + Pimeloyl-ACP in the cytosol. Cleavage of ester from pimeloyl-ACP methyl ester (BioH) (EC 3.1.1.85), encoded by 869688.5.4949_4.peg.